Nicotinate and nicotinamide metabolism in Homo sapiens
Subsystem of blankName (saracardoso/Metabolic_Models), a genome-scale metabolic model of Homo sapiens. It holds 32 reactions and 48 genes.

reaction | equation | compartment | EC | gene rule | PMID
MAR00712 | isocitrate + NADP+ => AKG + CO2 + NADPH | peroxisome | 1.1.1.42 | IDH1 or IDH2 | 15173171, 10521434
MAR03992 | 2 ferricytochrome B5 + NADH <=> 2 ferrocytochrome B5 + H+ + NAD+ | cytosol | 1.6.2.2 | CYB5R4 or CYB5R3 or CYB5R1 or CYB5R2 or CYB5R5 | 2500149, 6841358, 7294831, 8143727
MAR04228 | 3-hydroxyanthranilate + O2 => 2-amino-3-carboxymuconate semialdehyde + H+ | cytosol | 1.13.11.6 | HAAO | 12007609
MAR04263 | H2O + NAD+ => AMP + 2 H+ + nicotinamide D-ribonucleotide | cytosol | 3.6.1.22 | NUDT12 | - Closed in the default model.
MAR04259 | H2O + nicotinamide D-ribonucleotide => H+ + NH3 + nicotinate ribonucleotide | cytosol | 3.5.1.42 | - | 7021549 Closed in the default model.
MAR04252 | H2O + nicotinate ribonucleotide => nicotinate D-ribonucleoside + Pi | cytosol | 3.1.3.5 | ACP3 or NT5C2 or NT5C1A or NT5C3A or NT5C or NT5E or NT5C3B or RBAK or NT5C1B or NT5M or NT5C1B-RDH14 | 11690631, 17405878, 6284244, 7999131
MAR04253 | ATP + nicotinate D-ribonucleoside => ADP + H+ + nicotinate ribonucleotide | cytosol | - | NMRK2 or NMRK1 | -
MAR04254 | H+ + nicotinate + PRPP <=> nicotinate ribonucleotide + PPi | cytosol | 2.4.2.11 | NAPRT | 17604275
MAR04257 | ATP + H+ + nicotinate ribonucleotide => deamido-NAD + PPi | cytosol | 2.7.7.1, 2.7.7.18 | NMNAT2 or NMNAT3 or NMNAT1 | - Closed in the default model.
MAR04255 | deamido-NAD + H2O => AMP + 2 H+ + nicotinate ribonucleotide | cytosol | 3.6.1.22, 3.6.1.9 | NUDT12 or ENPP3 or ENPP1 | 11579996, 11946484 Closed in the default model.
MAR04260 | ATP + deamido-NAD + glutamine + H2O => AMP + glutamate + H+ + NAD+ + PPi | cytosol | 6.3.5.1 | NADSYN1 | 11947665, 12547821, 2107886
MAR04261 | ATP + deamido-NAD + NH3 => AMP + NAD+ + PPi | cytosol | 6.3.5.1 | NADSYN1 | - Closed in the default model.
MAR04662 | nicotinate D-ribonucleoside + Pi => H+ + nicotinate + ribose-1-phosphate | cytosol | 2.4.2.1 | PNP | 2301, 37803
MAR08791 | H+ + nicotinamide + ribose-1-phosphate <=> nicotinamide ribonucleoside + Pi | cytosol | 2.4.2.1 | PNP | -
MAR04265 | ATP + nicotinamide ribonucleoside => ADP + H+ + nicotinamide D-ribonucleotide | cytosol | 2.7.1.22 | NMRK2 or NMRK1 | -
MAR04262 | nicotinamide D-ribonucleotide + PPi <=> H+ + nicotinamide + PRPP | cytosol | 2.4.2.12 | NAMPT | 12555668, 1443581, 14612543, 4344987, 6176238
MAR07676 | nicotinamide + SAM => 1-methylnicotinamide + SAH | cytosol | 2.1.1.1 | NNMT | -
MAR04251 | 2 H+ + PRPP + quinolinate => CO2 + nicotinate ribonucleotide + PPi | cytosol | 2.4.2.19 | QPRT | 17868694
MAR04264 | H2O + nicotinamide D-ribonucleotide => nicotinamide ribonucleoside + Pi | cytosol | 3.1.3.5 | ACP3 or NT5C2 or NT5C1A or NT5C3A or NT5C or NT5E or NT5C3B or NT5C1B or NT5M or NT5C1B-RDH14 | - Closed in the default model.
MAR01542: Nicotinamide-Nucleotide Adenylyltransferase | ATP + H+ + nicotinamide D-ribonucleotide => NAD+ + PPi | cytosol | 2.7.4.6 | NMNAT2 or NMNAT3 | -
MAR04267 | ATP + H+ + nicotinamide D-ribonucleotide => NAD+ + PPi | mitochondria | 2.7.7.1 | NMNAT2 or NMNAT3 or NMNAT1 | - Closed in the default model.
MAR04269 | ATP + NAD+ => ADP + H+ + NADP+ | cytosol | 2.7.1.23 | NADK or NADK2 | 11594753
MAR04270 | H2O + NADP+ => NAD+ + Pi | cytosol | 3.1.3.2 | ACP3 or ACP5 or ACP4 or ACP1 or PXYLP1 or ACP6 or ACP7 | - Closed in the default model.
MAR04276 | ATP + H+ + nicotinate ribonucleotide <=> deamido-NAD + PPi | nucleus | 2.7.7.1 | NMNAT1 | -
MAR04278 | ATP + deamido-NAD + NH3 => AMP + NAD+ + PPi | nucleus | 6.3.5.1 | NADSYN1 | - Closed in the default model.
MAR07142 | H2O + NAD+ => ADP-ribose + H+ + nicotinamide | extracellular | 3.2.2.5 | CD38 or BST1 | - Closed in the default model.
MAR07143 | H2O + NAD+ => ADP-ribose + H+ + nicotinamide | cytosol | 3.2.2.5 | CD38 or BST1 | - Closed in the default model.
MAR07623 | [protein]-L-arginine + NAD+ => [protein]-omega-N-(ADP-D-ribosyl)-L-arginine + H+ + nicotinamide | cytosol | 2.4.2.31 | SIRT6 or ART4 or ART1 or ART3 or ART5 | -
MAR07625 | [protein]-L-arginine + H2O + NAD+ => [protein] + H+ + N(omega)-(ADP-D-ribosyl)-L-arginine + nicotinamide | cytosol | 2.4.2.31 | SIRT6 or ART4 or ART1 or ART3 or ART5 | -
MAR07627 | H2O + NADP+ => ADP-ribose-2-phosphate + H+ + nicotinamide | cytosol | 3.2.2.5 | CD38 or BST1 | - Closed in the default model.
MAR08788 | H2O + NADP+ => ADP-ribose-2-phosphate + H+ + nicotinamide | extracellular | 3.2.2.5 | CD38 or BST1 | -
MAR08790 | ATP + H+ + nicotinamide D-ribonucleotide => NAD+ + PPi | nucleus | 2.7.7.1 | NMNAT1 | -

Genes: IDH1, IDH2, CYB5R4, CYB5R3, CYB5R1, CYB5R2, CYB5R5, HAAO, QPRT, ACP3, NT5C2, NT5C1A, NT5C3A, NT5C, NT5E, NT5C3B, RBAK, NT5C1B, NT5M, NT5C1B-RDH14, NMRK2, NMRK1, NAPRT, NUDT12, ENPP3, ENPP1, NMNAT2, NMNAT3, NMNAT1, NADSYN1, NAMPT, NADK, NADK2, ACP5, ACP4, ACP1, PXYLP1, ACP6, ACP7, PNP, CD38, BST1, SIRT6, ART4, ART1, ART3, ART5, NNMT